Exchange and demand reactions in Lactiplantibacillus pentosus
Subsystem of Lactobacillus pentosus strain SLC13 (Tjmoutinho/Lactobacillus), a genome-scale metabolic model of Lactiplantibacillus pentosus. It holds 101 reactions.

Boundary reactions, extracellular, both ways: H+; L-methionine R-oxide; Pb; Glycine; L-alanylglycine; ala-L-Thr-L; ala-L-glu-L; Salicin; Cd2+; GLUM; D-Fructose; Glycerol-3-phosphate; H2O; L-Glutamate; Na+; Cu2+; L-Arabinose; D-Mannitol; Cys-Gly; GLCN; NH3; Fe2+; Maltose; Glycerol; Gly-Met; Phosphate; L-Methionine; Choline sulfate; Zn2+; Choline; ala-L-asp-L; Sucrose; Dulcose; 2-keto-3-deoxygluconate; Gly-Phe; D-Serine; L-Serine; Xylose; D-Methionine; N-Acetyl-D-glucosamine; Butyro-betaine; Gly-Cys; Ursin; XAN; Gly-Gln; Allantoin; Riboflavin; Sorbitol; D-Alanine; Galactose; Cytosine; Mg; L-Malate; D-Mannose; Thiamin; L-Lactate; L-Lysine; BET; Gly-Tyr; fe3; Mn2+; Co2+; ARSENOBETAINE; L-Methionine S-oxide; 2-Oxoglutarate; Hg2+; Ala-Leu; gly-asp-L; D-Glucose; TRHL; D-Ribose; HYXN; crotonobetaine; gly-pro-L; Gly-Leu; BIOT; O2; gly-glu-L; Ala-Gln; Uracil; L-Glutamine; met-L-ala-L; gly-asn-L; K+; Ala-His; CELB; CO2; ocdca; Lanosterol; Sulfate; Nicotinamide ribonucleotide; PAN; Heme; Spermidine; Menaquinone 7; L-Isoleucine; L-Valine; Folate; Ca2+; Cl-.

Boundary reactions, cytosol, both ways: Biomass.